Starch and sucrose metabolism in Megasphaera elsdenii DSM 20460
Subsystem of Path2Models BMID000000140722, a genome-scale metabolic model of Megasphaera elsdenii DSM 20460. It holds 16 reactions and 16 genes.
The model assigns no subsystems; reactions are grouped by the KEGG pathway of their KEGG reaction, so a group may be only a fragment of its pathway. Arrows are two-way because the pipeline did not curate directions.

- beta-D-fructofuranose 6-phosphate(2-) <=> alpha-D-glucose 6-phosphate(2-) in the intracellular. alpha-D-Glucose 6-phosphate ketol-isomerase (EC 5.3.1.9), encoded by MELS_0201. KEGG R02740.
- alpha-D-glucose 6-phosphate(2-) <=> alpha-D-glucose 1-phosphate(2-) in the intracellular. alpha-D-Glucose 1-phosphate 1,6-phosphomutase (EC 5.4.2.10, 5.4.2.2, 5.4.2.5, 5.4.2.6, 5.4.2.8), encoded by MELS_1912. KEGG R00959.
- H(+) + diphosphate(3-) + UDP-D-glucose(2-) <=> H(+) + UTP (3-) + alpha-D-glucose 1-phosphate(2-) in the intracellular. UTP:alpha-D-glucose-1-phosphate uridylyltransferase (EC 2.7.7.9), encoded by MELS_1219. KEGG R00289.
- H(+) + ATP + alpha-D-glucose 1-phosphate(2-) <=> diphosphate(3-) + ADP-D-glucose in the intracellular. ATP:alpha-D-glucose-1-phosphate adenylyltransferase (EC 2.7.7.27), encoded by MELS_1974 or MELS_1975. KEGG R00948.
- linear maltodextrin + ADP <=> ADP-D-glucose + linear maltodextrin in the intracellular. ADP-glucose:1,4-alpha-D-glucan 4-alpha-D-glucosyltransferase (EC 2.4.1.21), encoded by MELS_1971. KEGG R02421, R06049.
- linear maltodextrin <=> starch in the intracellular. 1,4-alpha-D-Glucan:1,4-alpha-D-glucan 6-alpha-D-(1,4-alpha-D-glucano)-transferase (EC 2.4.1.18), encoded by MELS_1972. KEGG R02110, R06186.
- linear maltodextrin + alpha-D-glucose 1-phosphate(2-) <=> starch + phosphate in the intracellular. 1,4-alpha-D-Glucan:orthophosphate alpha-D-glucosyltransferase (EC 2.4.1.1), encoded by MELS_1973. KEGG R02111, R06185.
- maltose <=> D-glucopyranose + linear maltodextrin in the intracellular. 1,4-alpha-D-Glucan:1,4-alpha-D-glucan 4-alpha-D-glycosyltransferase (EC 2.4.1.25), encoded by MELS_1970 or MELS_0381. KEGG R05196, R06069.
- H(+) + alpha-D-glucose 6-phosphate(2-) + ADP <=> ATP + alpha-D-glucose in the intracellular. ATP:alpha-D-glucose 6-phosphotransferase (EC 2.7.1.1, 2.7.1.2), encoded by MELS_0324 or MELS_0384. KEGG R01786.
- sucrose + H2O <=> beta-D-fructofuranose + alpha-D-glucose in the intracellular. sucrose alpha-glucohydrolase (EC 3.2.1.20, 3.2.1.21, 3.2.1.22, 3.2.1.26, 3.2.1.48), encoded by MELS_0381. KEGG R00802, R06088.
- maltose + H2O <=> 2 alpha-D-glucose in the intracellular. maltose glucohydrolase (EC 3.2.1.20), encoded by MELS_0381 or MELS_1970. KEGG R00028, R06084.
- H2O + alpha-D-glucose 6-phosphate(2-) <=> phosphate + alpha-D-glucose in the intracellular. alpha-D-Glucose 6-phosphate phosphohydrolase (EC 3.1.3.9), encoded by MELS_0324 or MELS_0384. KEGG R01788.
- H(+) + ADP + beta-D-fructofuranose 6-phosphate(2-) <=> beta-D-fructofuranose + ATP in the intracellular. ATP:D-fructose 6-phosphotransferase (EC 2.7.1.1, 2.7.1.4), encoded by MELS_0324 or MELS_0384. KEGG R00760, R00867.
- H2O + UDP-D-glucose(2-) + 2 NAD(+) <=> 3 H(+) + 2 NADH(2-) + UDP-alpha-D-glucuronate(3-) in the intracellular. UDP-glucose:NAD+ 6-oxidoreductase (EC 1.1.1.22), encoded by MELS_0819 or MELS_1744. KEGG R00286.
- UDP-alpha-D-galacturonate <=> UDP-alpha-D-glucuronate(3-) in the intracellular. UDP-glucuronate 4-epimerase (EC 5.1.3.6), encoded by MELS_1742. KEGG R01385.
- 2 H(+) + Sucrose 6-phosphate + Protein histidine <=> sucrose + Protein N(pi)-phospho-L-histidine in the intracellular. protein-Npi-phospho-L-histidine:sugar phosphotransferase (EC 2.7.1.69), encoded by MELS_0702. KEGG R00811.